Folate biosynthesis - Agrococcus sp. Marseille-Q4369
KEGG pathway agro00790
Organism: Agrococcus sp. Marseille-Q4369 (Prokaryotes > Bacteria > Actinomycetota > Agrococcus)
Derived from the reference map by orthology, which does not show that the pathway is active here.
Class: Metabolism > Metabolism of cofactors and vitamins

[Tetrahydrofolate biosynthesis, GTP => THF (module M00126, partly present)]
(1) GTP => Formamidopyrimidine nucleoside triphosphate. GTP + H2O <=> Formamidopyrimidine nucleoside triphosphate (R00428, EC 3.5.4.16). Catalysed by GTP cyclohydrolase IA: folE (JSQ78_07525).
(2) Formamidopyrimidine nucleoside triphosphate => 2,5-Diaminopyrimidine nucleoside triphosphate. Formamidopyrimidine nucleoside triphosphate + H2O <=> 2,5-Diaminopyrimidine nucleoside triphosphate + Formate (R05046, EC 3.5.4.16). Catalysed by GTP cyclohydrolase IA: folE.
(3) 2,5-Diaminopyrimidine nucleoside triphosphate <=> 2,5-Diamino-6-(5'-triphosphoryl-3',4'-trihydroxy-2'-oxopentyl)-amino-4-oxopyrimidine (R05048, EC 3.5.4.16). Catalysed by GTP cyclohydrolase IA: folE.
(4) 2,5-Diamino-6-(5'-triphosphoryl-3',4'-trihydroxy-2'-oxopentyl)-amino-4-oxopyrimidine => 7,8-Dihydroneopterin 3'-triphosphate. 7,8-Dihydroneopterin 3'-triphosphate + H2O <=> 2,5-Diamino-6-(5'-triphosphoryl-3',4'-trihydroxy-2'-oxopentyl)-amino-4-oxopyrimidine (R04639, EC 3.5.4.16). Catalysed by GTP cyclohydrolase IA: folE.
(5) 7,8-Dihydroneopterin 3'-triphosphate => Dihydroneopterin phosphate. Reaction R04638. No gene is listed for this step.
(6) Dihydroneopterin phosphate => 7,8-Dihydroneopterin. Reaction R04621. No gene is listed for this step.
(7) 7,8-Dihydroneopterin => 6-(Hydroxymethyl)-7,8-dihydropterin. Reaction R03504. No gene is listed for this step.
(8) 6-(Hydroxymethyl)-7,8-dihydropterin => 6-Hydroxymethyl-7,8-dihydropterin diphosphate. ATP + 6-(Hydroxymethyl)-7,8-dihydropterin <=> AMP + 6-Hydroxymethyl-7,8-dihydropterin diphosphate (R03503, EC 2.7.6.3). Catalysed by 2-amino-4-hydroxy-6-hydroxymethyldihydropteridine diphosphokinase: folK (JSQ78_07515).
(9) From the product of step 7: 6-(Hydroxymethyl)-7,8-dihydropterin => Dihydropteroate. 6-(Hydroxymethyl)-7,8-dihydropterin + 4-Aminobenzoate <=> Dihydropteroate + H2O (R03066, EC 2.5.1.15). Catalysed by dihydropteroate synthase: folP (JSQ78_07520).
(10) From the product of step 8: 6-Hydroxymethyl-7,8-dihydropterin diphosphate => Dihydropteroate. 6-Hydroxymethyl-7,8-dihydropterin diphosphate + 4-Aminobenzoate <=> Diphosphate + Dihydropteroate (R03067, EC 2.5.1.15). Catalysed by dihydropteroate synthase: folP.
(11) Dihydropteroate => Dihydrofolate. ATP + Dihydropteroate + L-Glutamate <=> ADP + Orthophosphate + Dihydrofolate (R02237, EC 6.3.2.12, 6.3.2.17). Catalysed by dihydrofolate synthase / folylpolyglutamate synthase: JSQ78_03450.
(12) Dihydrofolate <=> Tetrahydrofolate. Tetrahydrofolate + NAD+ <=> Dihydrofolate + NADH + H+ (R00936, EC 1.5.1.3). Catalysed by dihydrofolate reductase: JSQ78_04510. Alternatively: Tetrahydrofolate + NADP+ <=> Dihydrofolate + NADPH + H+ (R00939, EC 1.5.1.3). Catalysed by dihydrofolate reductase: JSQ78_04510.

[Further reactions]
GTP => 2,5-Diamino-6-(5-phospho-D-ribosylamino)pyrimidin-4(3H)-one. GTP + 4 H2O <=> Formate + 2,5-Diamino-6-(5-phospho-D-ribosylamino)pyrimidin-4(3H)-one + 2 Orthophosphate (R00425, EC 3.5.4.25). Catalysed by 3,4-dihydroxy 2-butanone 4-phosphate synthase / GTP cyclohydrolase II: ribB (JSQ78_12010).
Dihydrofolate <=> Folate. Dihydrofolate + NAD+ <=> Folate + NADH + H+ (R02235, EC 1.5.1.3). Catalysed by dihydrofolate reductase: JSQ78_04510.
Folate => Tetrahydrofolate. Tetrahydrofolate + 2 NAD+ <=> Folate + 2 NADH + 2 H+ (R00937, EC 1.5.1.3). Catalysed by dihydrofolate reductase: JSQ78_04510.
Tetrahydrofolate <=> THF-L-glutamate. ATP + Tetrahydrofolate + L-Glutamate <=> ADP + Orthophosphate + THF-L-glutamate (R00942, EC 6.3.2.17). Catalysed by dihydrofolate synthase / folylpolyglutamate synthase: JSQ78_03450.
Folate => Tetrahydrofolate. Tetrahydrofolate + 2 NADP+ <=> Folate + 2 NADPH + 2 H+ (R00940, EC 1.5.1.3). Catalysed by dihydrofolate reductase: JSQ78_04510.
Dihydrofolate <=> Folate. Dihydrofolate + NADP+ <=> Folate + NADPH + H+ (R02236, EC 1.5.1.3). Catalysed by dihydrofolate reductase: JSQ78_04510.
4a-Hydroxytetrahydrobiopterin => Dihydrobiopterin. 4a-Hydroxytetrahydrobiopterin <=> Dihydrobiopterin + H2O (R04734, EC 4.2.1.96). Catalysed by 4a-hydroxytetrahydrobiopterin dehydratase: JSQ78_01625.
7,8-Dihydrobiopterin => Tetrahydrobiopterin. Tetrahydrobiopterin + NADP+ <=> 7,8-Dihydrobiopterin + NADPH + H+ (R11765, EC 1.5.1.3). Catalysed by dihydrofolate reductase: JSQ78_04510.
Chorismate => 4-Amino-4-deoxychorismate. Chorismate + L-Glutamine <=> 4-Amino-4-deoxychorismate + L-Glutamate (R01716, EC 2.6.1.85). Catalysed by para-aminobenzoate synthetase component II: JSQ78_09115; para-aminobenzoate synthetase: JSQ78_01365.
4-Amino-4-deoxychorismate => 4-Aminobenzoate. 4-Amino-4-deoxychorismate <=> 4-Aminobenzoate + Pyruvate (R05553, EC 4.1.3.38). Catalysed by 4-amino-4-deoxychorismate lyase: JSQ78_03480.
THF-polyglutamate <=> THF-polyglutamate. ATP + THF-polyglutamate(n) + L-Glutamate <=> ADP + Orthophosphate + THF-polyglutamate(n+1) (R04241, EC 6.3.2.17). Catalysed by dihydrofolate synthase / folylpolyglutamate synthase: JSQ78_03450.
